Cardiolipin Biosynthesis CL(a-13:0/i-22:0/i-21:0/i-19:0) (SMP0048759, PW049667)

Organism: Homo sapiens
Category: Disease

Description
Cardiolipin (CL) is an important component of the inner mitochondrial membrane where it constitutes about 20% of the total lipid composition. It is essential for the optimal function of numerous enzymes that are involved in mitochondrial energy metabolism. (Wikipedia) Cardiolipin biosynthesis occurs mainly in the mitochondria, but there also exists an alternative synthesis route for CDP-diacylglycerol that takes place in the endoplasmic reticulum. This second route may supplement this pathway. All membrane-localized enzymes are coloured dark green in the image. First, dihydroxyacetone phosphate (or glycerone phosphate) from glycolysis is used by the cytosolic enzyme glycerol-3-phosphate dehydrogenase [NAD(+)] to synthesize sn-glycerol 3-phosphate. Second, the mitochondrial outer membrane enzyme glycerol-3-phosphate acyltransferase esterifies an acyl-group to the sn-1 position of sn-glycerol 3-phosphate to form 1-acyl-sn-glycerol 3-phosphate (lysophosphatidic acid or LPA). Third, the enzyme 1-acyl-sn-glycerol-3-phosphate acyltransferase converts LPA into phosphatidic acid (PA or 1,2-diacyl-sn-glycerol 3-phosphate) by esterifying an acyl-group to the sn-2 position of the glycerol backbone. PA is then transferred to the inner mitochondrial membrane to continue cardiolipin synthesis. Fourth, magnesium-dependent phosphatidate cytidylyltransferase catalyzes the conversion of PA into CDP-diacylglycerol. Fifth, CDP-diacylglycerol--glycerol-3-phosphate 3-phosphatidyltransferase synthesizes phosphatidylglycerophosphate (PGP). Sixth, phosphatidylglycerophosphatase and protein-tyrosine phosphatase dephosphorylates PGP to form phosphatidylglycerol (PG). Last, cardiolipin synthase catalyzes the synthesis of cardiolipin by transferring a phosphatidyl group from a second CDP-diacylglycerol to PG. It requires a divalent metal cation cofactor. Newly synthesized cardiolipins undergo remodeling, a process carried out by the enzyme tafazzin. A mutated tafazzin gene disrupts this post-synthetic remodeling and causes Barth syndrome (BTHS), an X-linked human disease (PMID: 16973164). BTHS patients seem to lack acyl specificity and consequently, many potential cardiolipin species can exist (PMID: 16226238).

Proteins
Phosphatidate cytidylyltransferase 2 (CDS2, O95674); Cardiolipin synthase (CRLS1, Q9UJA2); CDP-diacylglycerol--glycerol-3-phosphate 3-phosphatidyltransferase, mitochondrial (PGS1, Q32NB8); Glycerol-3-phosphate acyltransferase 1, mitochondrial (GPAM, Q9HCL2); Glycerol-3-phosphate dehydrogenase [NAD(+)], cytoplasmic (GPD1, P21695); Phosphatidylglycerophosphatase and protein-tyrosine phosphatase 1 (PTPMT1, Q8WUK0); 1-acyl-sn-glycerol-3-phosphate acyltransferase epsilon (AGPAT5, Q9NUQ2)

Metabolites
Anteisotridecanoyl-CoA; CDP-DG(a-13:0/i-22:0); CDP-DG(i-21:0/i-19:0); CL(a-13:0/i-22:0/i-21:0/i-19:0); Coenzyme A; Cytidine monophosphate; Cytidine triphosphate; Dihydroxyacetone phosphate; Glycerol 3-phosphate; Hydrogen Ion; Isodocosanoyl-CoA; LPA(a-13:0/0:0); NAD; NADH; PA(a-13:0/i-22:0); PG(a-13:0/i-22:0); PGP(a-13:0/i-22:0); Phosphate; Pyrophosphate; Water

Steps
1. NADH + Dihydroxyacetone phosphate + Hydrogen Ion => NAD + Glycerol 3-phosphate; catalyst: Glycerol-3-phosphate dehydrogenase [NAD(+)], cytoplasmic (GPD1)
2. Anteisotridecanoyl-CoA + Glycerol 3-phosphate => Coenzyme A + LPA(a-13:0/0:0); catalyst: Glycerol-3-phosphate acyltransferase 1, mitochondrial (GPAM)
3. LPA(a-13:0/0:0) + Isodocosanoyl-CoA => Coenzyme A + PA(a-13:0/i-22:0); catalyst: 1-acyl-sn-glycerol-3-phosphate acyltransferase epsilon (AGPAT5)
4. Cytidine triphosphate + PA(a-13:0/i-22:0) => CDP-DG(a-13:0/i-22:0) + Pyrophosphate; catalyst: Phosphatidate cytidylyltransferase 2 (CDS2); EC 2.7.7.41
5. CDP-DG(a-13:0/i-22:0) + Glycerol 3-phosphate => PGP(a-13:0/i-22:0) + Cytidine monophosphate; catalyst: CDP-diacylglycerol--glycerol-3-phosphate 3-phosphatidyltransferase, mitochondrial (PGS1); EC 2.7.8.5
6. PGP(a-13:0/i-22:0) + Water => PG(a-13:0/i-22:0) + Phosphate; catalyst: Phosphatidylglycerophosphatase and protein-tyrosine phosphatase 1 (PTPMT1)
7. PG(a-13:0/i-22:0) + CDP-DG(i-21:0/i-19:0) => Cytidine monophosphate + CL(a-13:0/i-22:0/i-21:0/i-19:0); catalyst: Cardiolipin synthase (CRLS1)

Linked pathways
Glycolysis via Dihydroxyacetone phosphate

References
PMID 16678169, PMID 21173190, PMID 22409430, PMID 18238778, PMID 16460752, PMID 24549054, PMID 7772607, PMID 14702039, PMID 17974005